Purine and Pyrimidine Biosynthesis in Propionibacterium acnes KPA171202
Subsystem of EMBL GEMs Propionibacterium acnes KPA171202, a genome-scale metabolic model of Propionibacterium acnes KPA171202. It holds 20 reactions and 23 genes.
The model file names no subsystems; reactions are grouped by the subsystem or pathway that their identifiers have in BiGG, VMH, KEGG or MetaCyc, so a group may be only a fragment of its pathway.

1. Adenylosuccinate synthase, EC 6.3.4.4
   L-Aspartate + GTP + IMP => N6-(1,2-Dicarboxyethyl)-AMP + GDP + 2 H+ + Phosphate  (cytosol)
   Genes: WP_002530676.1

2. Adenylsuccinate lyase, EC 4.3.2.2
   N6-(1,2-Dicarboxyethyl)-AMP <=> AMP + Fumarate  (cytosol)
   Genes: WP_002514433.1

3. Adenylosuccinate lyase, EC 4.3.2.2
   (S)-2-[5-Amino-1-(5-phospho-D-ribosyl)imidazole-4-carboxamido]succinate <=> 5-Amino-1-(5-Phospho-D-ribosyl)imidazole-4-carboxamide + Fumarate  (cytosol)
   Genes: WP_002514433.1

4. Phosphoribosylaminoimidazolecarboxamide formyltransferase, EC 2.1.2.3
   10-Formyltetrahydrofolate + 5-Amino-1-(5-Phospho-D-ribosyl)imidazole-4-carboxamide <=> 5-Formamido-1-(5-phospho-D-ribosyl)imidazole-4-carboxamide + 5,6,7,8-Tetrahydrofolate  (cytosol)
   Genes: WP_002516039.1

5. IMP cyclohydrolase, EC 3.5.4.10
   H2O + IMP <=> 5-Formamido-1-(5-phospho-D-ribosyl)imidazole-4-carboxamide  (cytosol)
   Genes: WP_002516039.1

6. Phosphoribosylglycinamide formyltransferase, EC 2.1.2.2
   10-Formyltetrahydrofolate + N1-(5-Phospho-D-ribosyl)glycinamide <=> N2-Formyl-N1-(5-phospho-D-ribosyl)glycinamide + H+ + 5,6,7,8-Tetrahydrofolate  (cytosol)
   Genes: WP_002515979.1

7. Phosphoribosylformylglycinamidine synthase, EC 6.3.5.3
   ATP + N2-Formyl-N1-(5-phospho-D-ribosyl)glycinamide + L-Glutamine + H2O => ADP + 2-(Formamido)-N1-(5-phospho-D-ribosyl)acetamidine + L-Glutamate + H+ + Phosphate  (cytosol)
   Genes: WP_002514428.1 and WP_002526377.1

8. Phosphoribosylaminoimidazole synthase, EC 6.3.3.1
   ATP + 2-(Formamido)-N1-(5-phospho-D-ribosyl)acetamidine => ADP + 5-amino-1-(5-phospho-D-ribosyl)imidazole + 2 H+ + Phosphate  (cytosol)
   Genes: WP_002515370.1

9. Aspartate carbamoyltransferase, EC 2.1.3.2
   L-Aspartate + Carbamoyl phosphate => N-Carbamoyl-L-aspartate + H+ + Phosphate  (cytosol)
   Genes: WP_002517819.1

10. Dihydroorotase, EC 3.5.2.3
   (S)-Dihydroorotate + H2O <=> N-Carbamoyl-L-aspartate + H+  (cytosol)
   Genes: WP_002531413.1

11. CTP synthase (glutamine), EC 6.3.4.2
   ATP + L-Glutamine + H2O + UTP => ADP + CTP + L-Glutamate + 2 H+ + Phosphate  (cytosol)
   Genes: WP_002517885.1

12. Dihydoorotic acid dehydrogenase  irreversible, EC 1.3.99.11
   (S)-Dihydroorotate + O2 => Hydrogen peroxide + Orotate  (cytosol)
   Genes: WP_002517834.1 and WP_002517886.1

13. Orotate phosphoribosyltransferase, EC 2.4.2.10
   Orotidine 5'-phosphate + Diphosphate <=> Orotate + 5-Phospho-alpha-D-ribose 1-diphosphate  (cytosol)
   Genes: WP_002517721.1

14. Glutamine phosphoribosyldiphosphate amidotransferase, EC 2.4.2.14
   L-Glutamine + H2O + 5-Phospho-alpha-D-ribose 1-diphosphate => L-Glutamate + Diphosphate + 5-Phospho-beta-D-ribosylamine  (cytosol)
   Genes: WP_002513558.1 or WP_002515373.1

15. Phosphoribosylglycinamide synthase, EC 6.3.4.13
   ATP + Glycine + 5-Phospho-beta-D-ribosylamine <=> ADP + N1-(5-Phospho-D-ribosyl)glycinamide + H+ + Phosphate  (cytosol)
   Genes: WP_002530675.1

16. IMP dehydrogenase, EC 1.1.1.205
   H2O + IMP + NAD+ => H+ + NADH + Xanthosine 5'-phosphate  (cytosol)
   Genes: WP_002514772.1 or WP_002522101.1 or (WP_002514772.1 and WP_002518330.1 and WP_002522101.1)

17. GMP synthase, EC 6.3.5.2
   ATP + Ammonium + Xanthosine 5'-phosphate => AMP + GMP + 2 H+ + Diphosphate  (cytosol)
   Genes: WP_002516304.1

18. GMP synthase, EC 6.3.5.2
   ATP + L-Glutamine + H2O + Xanthosine 5'-phosphate => AMP + L-Glutamate + GMP + 2 H+ + Diphosphate  (cytosol)
   Genes: WP_002516304.1 or WP_002531260.1

19. Orotidine-5'-phosphate decarboxylase, EC 4.1.1.23
   H+ + Orotidine 5'-phosphate => CO2 + UMP  (cytosol)
   Genes: WP_002524998.1

20. Phosphoribosylaminoimidazolesuccinocarboxamide synthase, EC 6.3.2.6
   5-amino-1-(5-phospho-D-ribosyl)imidazole-4-carboxylate + L-Aspartate + ATP => (S)-2-[5-Amino-1-(5-phospho-D-ribosyl)imidazole-4-carboxamido]succinate + ADP + H+ + Phosphate  (cytosol)
   Genes: WP_011183960.1